One subsystem of AGORA2 Escherichia coli KTE230, a genome-scale metabolic model of Escherichia coli KTE230, version 2.01: 26 reactions and 28 genes.

1. Amylomaltase (maltotriose), EC 2.4.1.25
   Maltose + maltotriose => D-glucose + Maltotetraose  (cytosol)
   Genes: A17Y_RS04750

2. beta-glucosidase (methyl-alpha-D-glucoside), EC 3.2.1.21
   H2O + alpha-Methyl-D-glucoside <=> D-glucose + methanol  (cytosol)
   Genes: WP_000871498.1

3. beta-glucosidase, EC 3.2.1.21
   H2O + beta-Methylglucoside <=> D-glucose + methanol  (cytosol)
   Genes: WP_000871498.1

4. Maltose phosphorylase, EC 2.4.1.8
   Maltose + phosphate <=> beta D-Glucose 1-phosphate + D-glucose  (cytosol)
   Genes: A17Y_RS15685 and A17Y_RS15685

5. alpha,alpha-Trehalose:orthophosphate beta-D-glucosyltransferase, EC 2.4.1.64
   phosphate + Trehalose <=> beta D-Glucose 1-phosphate + D-glucose  (cytosol)
   Genes: A17Y_RS15685 and A17Y_RS15685

6. Sucrose:sucrose 1F-beta-D-fructosyltransferase
   2 Sucrose <=> 1F-beta-D-Fructosylsucrose + D-glucose  (cytosol)
   Genes: A17Y_RS18075 or WP_001304764.1

7. Amylomaltase (maltotetraose), EC 2.4.1.25
   Maltose + Maltotetraose => D-glucose + maltopentaose  (cytosol)
   Genes: A17Y_RS04750

8. Amylomaltase (maltopentaose), EC 2.4.1.25
   Maltose + maltopentaose => D-glucose + Maltohexaose  (cytosol)
   Genes: A17Y_RS04750

9. Amylomaltase (maltohexaose), EC 2.4.1.25
   Maltose + Maltohexaose => D-glucose + maltoheptaose  (cytosol)
   Genes: A17Y_RS04750

10. Maltodextrin phosphorylase (maltoheptaose), EC 2.4.1.1
   maltoheptaose + phosphate <=> D-Glucose 1-phosphate + Maltohexaose  (cytosol)
   Genes: A17Y_RS04745 or WP_000081882.1

11. 3 phospho D glyceroyl phosphate alpha D glucose 1 phosphate 6 phosphotransferase
   3-Phospho-D-glyceroyl phosphate + D-Glucose 1-phosphate => 3-Phospho-D-glycerate + Alpha-D-Glucose 1,6-bisphosphate  (cytosol)
   Genes: A17Y_RS01530

12. D Glucose 1 phosphate D glucose 1 phosphate 6 phosphotransferase irreversible
   2 D-Glucose 1-phosphate + H+ => Alpha-D-Glucose 1,6-bisphosphate + D-glucose  (cytosol)
   Genes: WP_001297976.1

13. Maltodextrin phosphorylase (maltopentaose), EC 2.4.1.1
   maltopentaose + phosphate <=> D-Glucose 1-phosphate + Maltotetraose  (cytosol)
   Genes: A17Y_RS04745 or WP_000081882.1

14. Maltodextrin phosphorylase (maltohexaose), EC 2.4.1.1
   Maltohexaose + phosphate <=> D-Glucose 1-phosphate + maltopentaose  (cytosol)
   Genes: A17Y_RS04745 or WP_000081882.1

15. 1,4-beta-D-Glucan glucohydrolase, EC 3.2.1.21
   cellobiose + H2O => 2 D-glucose  (cytosol)
   Genes: WP_000871498.1

16. beta-glucoside kinase, cellobiose kinase
   ATP + cellobiose => 6-Phospho-beta-D-glucosyl-(1,4)-D-glucose + ADP + H+  (cytosol)
   Genes: WP_001116601.1 or A17Y_RS16975

17. glycogen synthase (ADPGlc), EC 2.4.1.21
   ADP alpha-D-glucoside(2-) => ADP + Glycogen + H+  (cytosol)
   Genes: A17Y_RS04645

18. glycogen phosphorylase
   Glycogen + phosphate => D-Glucose 1-phosphate  (cytosol)
   Genes: (WP_000081882.1 or A17Y_RS04745) or (WP_000993444.1 or A17Y_RS04650)

19. Alpha-Glucosidase, EC 3.2.1.20
   H2O + Maltose => 2 D-glucose  (cytosol)
   Genes: WP_000695438.1 or A17Y_RS20365

20. maltose-6-phosphate hydrolase, EC 3.2.1.122
   H2O + Maltose 6-phosphate => D-Glucose 6-phosphate + D-glucose  (cytosol)

21. alpha,alpha-trehalose-phosphate synthase (UDP-forming), EC 2.4.1.15
   D-Glucose 6-phosphate + UDPglucose => H+ + alpha,alpha-Trehalose 6-phosphate + UDP  (cytosol)
   Genes: A17Y_RS13325

22. trehalose-6-phosphate hydrolase, EC 3.2.1.93
   H2O + alpha,alpha-Trehalose 6-phosphate => D-Glucose 6-phosphate + D-glucose  (cytosol)
   Genes: A17Y_RS23145

23. trehalose-phosphatase, EC 3.1.3.12
   H2O + alpha,alpha-Trehalose 6-phosphate => phosphate + Trehalose  (cytosol)
   Genes: A17Y_RS13320

24. Alpha, Alpha-Trehalase, EC 3.2.1.28
   H2O + Trehalose => 2 D-glucose  (cytosol)
   Genes: (WP_000934214.1 or A17Y_RS16280 or WP_000841742.1) or A17Y_RS04170 or (A17Y_RS14650 or WP_000945903.1)

25. maltose O-acetyltransferase, EC 2.3.1.79
   Acetyl-CoA + Maltose <=> Acetyl-maltose + CoA  (cytosol)
   Genes: WP_000102539.1 or A17Y_RS20090

26. UDPglucose Pyrophosphohydrolase, EC 3.6.1.45, 3.6.1.8, 3.6.1.9
   H2O + UDPglucose => D-Glucose 1-phosphate + 2 H+ + UMP  (cytosol)
   Genes: A17Y_RS19985

Subsystem: Starch and sucrose metabolism